One subsystem of AGORA2 Lachnoclostridium nov ERR171273, a genome-scale metabolic model of Lachnoclostridium nov ERR171273, version 2.01: 38 reactions and 30 genes.
Reactions are grouped by the subsystem they have in other AGORA2 strains.

reaction | equation | compartment | EC | gene rule | PMID
Adenylate Kinase | AMP + ATP <=> 2 ADP | cytoplasm | 2.7.4.3 | ERR171273.contigs.RAST.CDS.1894 | -
adenylate kinase (Inorganic triphosphate) | AMP + triphosphate(5-) <=> ADP + Diphosphate | cytoplasm | 2.7.4.3 | ERR171273.contigs.RAST.CDS.1894 | -
ADPribose Diphosphatase | ADPribose + H2O => AMP + 2 H+ + alpha-D-Ribose 5-phosphate | cytoplasm | 3.6.1.13 | ERR171273.contigs.RAST.CDS.2291 | -
Adenylosuccinate Synthase | L-aspartate + GTP + IMP => N6-(1,2-Dicarboxyethyl)-AMP + GDP + 2 H+ + phosphate | cytoplasm | 6.3.4.4 | ERR171273.contigs.RAST.CDS.2962 | -
3, 5-Bisphosphate Nucleotidase | H2O + adenosine 3,5-bismonophosphate(4-) => AMP + phosphate | cytoplasm | 3.1.3.7, 3.1.3.97 | - | -
ATPcytidine 5-Phosphotransferase | ATP + Cytidine => ADP + CMP + H+ | cytoplasm | 2.7.1.213, 2.7.1.48 | ERR171273.contigs.RAST.CDS.1139 | -
cytidine kinase (GTP) | Cytidine + GTP => CMP + GDP + H+ | cytoplasm | 2.7.1.213, 2.7.1.48 | ERR171273.contigs.RAST.CDS.1139 | -
ITPcytidine 5-phosphotransferase | Cytidine + ITP(3-) => CMP + H+ + IDP(3-) | cytoplasm | 2.7.4.14 | ERR171273.contigs.RAST.CDS.1017 or ERR171273.contigs.RAST.CDS.2331 or ERR171273.contigs.RAST.CDS.1095 or ERR171273.contigs.RAST.CDS.2500 or ERR171273.contigs.RAST.CDS.2163 or ERR171273.contigs.RAST.CDS.885 | -
Cytidylate Kinase (CMP) | ATP + CMP <=> ADP + CDP | cytoplasm | 2.7.4.14, 2.7.4.25 | ERR171273.contigs.RAST.CDS.1095 or ERR171273.contigs.RAST.CDS.2500 or ERR171273.contigs.RAST.CDS.1017 or ERR171273.contigs.RAST.CDS.2331 or ERR171273.contigs.RAST.CDS.885 or ERR171273.contigs.RAST.CDS.2163 | -
Ribonucleoside-Diphosphate Reductase (CDP) | CDP + Reduced thioredoxin => dCDP + H2O + Oxidized thioredoxin | cytoplasm | 1.17.4.1 | ERR171273.contigs.RAST.CDS.601 or ERR171273.contigs.RAST.CDS.602 | -
Cytidylate Kinase (dCMP) | ATP + dCMP <=> ADP + dCDP | cytoplasm | 2.7.4.13, 2.7.4.14, 2.7.4.25 | ERR171273.contigs.RAST.CDS.2163 or ERR171273.contigs.RAST.CDS.885 or ERR171273.contigs.RAST.CDS.1017 or ERR171273.contigs.RAST.CDS.2331 or ERR171273.contigs.RAST.CDS.2500 or ERR171273.contigs.RAST.CDS.1095 | -
Deoxyadenosine Deaminase | 2-deoxyadenosine + H2O + H+ => Deoxyinosine + Ammonium | cytoplasm | 3.5.4.4 | ERR171273.contigs.RAST.CDS.2775 | -
Deoxyguanylate Kinase (dGMP:ATP) | ATP + dGMP <=> ADP + dGDP | cytoplasm | 2.7.4.12, 2.7.4.13, 2.7.4.8 | ERR171273.contigs.RAST.CDS.126 or ERR171273.contigs.RAST.CDS.3015 | -
Deoxyuridine Phosphorylase | Deoxyuridine + phosphate <=> 2-Deoxy-D-ribose 1-phosphate + uracil | cytoplasm | 2.4.2.1, 2.4.2.2, 2.4.2.3, 2.4.2.4 | ERR171273.contigs.RAST.CDS.1171 | -
IMP Dehydrogenase | H2O + IMP + NAD+ => H+ + NADH + Xanthosine 5-phosphate | cytoplasm | 1.1.1.205 | ERR171273.contigs.RAST.CDS.1324 or ERR171273.contigs.RAST.CDS.2805 | -
GMP Synthase | ATP + L-glutamine + H2O + Xanthosine 5-phosphate => AMP + L-glutamate + GMP + 2 H+ + Diphosphate | cytoplasm | 6.3.5.2 | ERR171273.contigs.RAST.CDS.1315 or ERR171273.contigs.RAST.CDS.2632 | -
Guanylate Kinase (GMP:ATP) | ATP + GMP <=> ADP + GDP | cytoplasm | 2.7.4.8 | ERR171273.contigs.RAST.CDS.126 or ERR171273.contigs.RAST.CDS.3015 | -
guanylate kinase (GMPdATP) | dATP + GMP <=> dADP + GDP | cytoplasm | 2.7.4.8 | ERR171273.contigs.RAST.CDS.3015 or ERR171273.contigs.RAST.CDS.126 | -
ATP:AMP Phosphotransferase Ec:2.7.4.11 | ATP + dAMP(2-) <=> ADP + dADP | cytoplasm | 2.7.4.11 | ERR171273.contigs.RAST.CDS.1894 | -
Nucleoside-Diphosphate Kinase (ATP:GDP) | ATP + GDP <=> ADP + GTP | cytoplasm | 2.7.4.6 | - | -
Nucleoside-Diphosphate Kinase (ATP:UDP) | ATP + UDP <=> ADP + UTP | cytoplasm | 2.7.4.6 | - | -
CTP Synthase (NH3) | ATP + Ammonium + UTP => ADP + CTP + 2 H+ + phosphate | cytoplasm | 6.3.4.2 | ERR171273.contigs.RAST.CDS.900 | -
ribonucleoside-triphosphate reductase (CTP) | CTP + Reduced thioredoxin => dCTP + H2O + Oxidized thioredoxin | cytoplasm | 1.17.4.2 | ERR171273.contigs.RAST.CDS.773 or ERR171273.contigs.RAST.CDS.3072 | -
UTPcytidine 5-phosphotransferase | Cytidine + UTP => CMP + H+ + UDP | cytoplasm | 2.7.1.48 | ERR171273.contigs.RAST.CDS.1139 | -
ribonucleoside-triphosphate reductase (UTP) | Reduced thioredoxin + UTP => dUTP + H2O + Oxidized thioredoxin | cytoplasm | 1.17.4.2 | ERR171273.contigs.RAST.CDS.773 or ERR171273.contigs.RAST.CDS.3072 | -
Purine-Nucleoside Phosphorylase (Adenosine) | Adenosine + phosphate <=> Adenine + alpha-D-Ribose 1-phosphate | cytoplasm | 2.4.2.1 | ERR171273.contigs.RAST.CDS.1171 | -
adenine deaminase | Adenine + H2O + H+ => Hypoxanthine + Ammonium | cytoplasm | 3.5.4.2 | ERR171273.contigs.RAST.CDS.586 | -
hypoxanthine dehydrogenase | H2O + Hypoxanthine + NAD+ => H+ + NADH + Xanthine | cytoplasm | 1.17.1.4 | ERR171273.contigs.RAST.CDS.606 or ERR171273.contigs.RAST.CDS.588 or ERR171273.contigs.RAST.CDS.605 or ERR171273.contigs.RAST.CDS.604 | -
Purine-Nucleoside Phosphorylase (Xanthosine) | phosphate + xanthosine <=> alpha-D-Ribose 1-phosphate + Xanthine | cytoplasm | 2.4.2.-, 2.4.2.1 | ERR171273.contigs.RAST.CDS.1171 | -
Ribonucleoside-Diphosphate Reductase (ADP) | ADP + Reduced thioredoxin => dADP + H2O + Oxidized thioredoxin | cytoplasm | 1.17.4.1 | ERR171273.contigs.RAST.CDS.601 or ERR171273.contigs.RAST.CDS.602 | -
Ribonucleoside-Diphosphate Reductase (GDP) | GDP + Reduced thioredoxin => dGDP + H2O + Oxidized thioredoxin | cytoplasm | 1.17.4.1 | ERR171273.contigs.RAST.CDS.601 or ERR171273.contigs.RAST.CDS.602 | -
Ribonucleoside-Diphosphate Reductase (UDP) | Reduced thioredoxin + UDP => dUDP + H2O + Oxidized thioredoxin | cytoplasm | 1.17.4.1 | ERR171273.contigs.RAST.CDS.601 or ERR171273.contigs.RAST.CDS.602 | -
ribonucleoside-triphosphate reductase (ATP) | ATP + Reduced thioredoxin => dATP + H2O + Oxidized thioredoxin | cytoplasm | 1.17.4.2 | ERR171273.contigs.RAST.CDS.773 or ERR171273.contigs.RAST.CDS.3072 | -
ribonucleoside-triphosphate reductase (GTP) | GTP + Reduced thioredoxin => dGTP + H2O + Oxidized thioredoxin | cytoplasm | 1.17.4.2 | ERR171273.contigs.RAST.CDS.773 or ERR171273.contigs.RAST.CDS.3072 | -
Thymidylate Synthase | dUMP + 5,10-Methylenetetrahydrofolate => 7,8-Dihydrofolate + dTMP | cytoplasm | 2.1.1.45 | ERR171273.contigs.RAST.CDS.2883 | -
DTMP Kinase | ATP + dTMP => ADP + dTDP | cytoplasm | 2.7.4.12, 2.7.4.13, 2.7.4.9 | ERR171273.contigs.RAST.CDS.3028 | -
Nucleoside-Diphosphate Kinase (ATP:dTDP) | ATP + dTDP <=> ADP + dTTP | cytoplasm | 2.7.4.6 | - | -
UMP Kinase | ATP + UMP <=> ADP + UDP | cytoplasm | 2.7.4.14, 2.7.4.22, 2.7.4.4 | - | -

Subsystem: Nucleotide interconversion